One subsystem of 1496.6058.PATRIC.KEGGprot.bhi (csbl/cdifficile_diet_interactions), a genome-scale metabolic model of an organism or community that the file does not name: 10 reactions and 15 genes.
The model file names no subsystems; reactions are grouped by the subsystem or pathway that their identifiers have in BiGG, VMH, KEGG or MetaCyc, so a group may be only a fragment of its pathway.
Identifiers like cdf:CD630_17000 are KEGG genes, often of other species, which seem to stand in for this genome's matching genes.

1. 5-Amino-6-(5-Phosphoribitylamino)Uracil:Nadp+ 1'-Oxidoreductase, EC 1.1.1.193
   5-Amino-6--5-phosphoribitylaminouracil + NADP ⇌ NADPH + H+ + 5-Amino-6--5-phosphoribosylaminouracil  (cytosol)
   Genes: cdf:CD630_17000

2. 5-amino-6-(5-phosphoribitylamino)uracil phosphatase, EC 3.1.3.-, 3.1.3.104
   H2O + 5-Amino-6--5-phosphoribitylaminouracil → 4--1-D-Ribitylamino-5-aminouracil + Phosphate  (cytosol)
   Genes: vhl:BME96_15615 or bha:BH0497 or fpd:CTM68_09610 or erm:EYR00_04730 or bso:BSNT_06749 or sje:AAV35_001515 or ebm:SG0102_09960

3. 5-amino-6-(D-ribitylamino)uracil butanedionetransferase, EC 2.5.1.78
   4--1-D-Ribitylamino-5-aminouracil + 3-4-dihydroxy-2-butanone4-phosphate → 2 H2O + Phosphate + H+ + 6-7-Dimethyl-8--1-D-ribityllumazine  (cytosol)
   Genes: cdf:CD630_16970

4. 6,7-Dimethyl-8-(1-D-ribityl)lumazine:6,7-dimethyl-8-(1-D-ribityl), EC 2.5.1.9
   2 6-7-Dimethyl-8--1-D-ribityllumazine + H+ → Riboflavin + 4--1-D-Ribitylamino-5-aminouracil  (cytosol)
   Genes: cdf:CD630_16990

5. ATP:riboflavin 5'-phosphotransferase, EC 2.7.1.26
   Riboflavin + ATP ⇌ FMN + ADP  (cytosol)
   Genes: sbr:SY1_23010 or cdf:CD630_13150 or fsa:C5Q98_01020

6. ATP:FMN adenylyltransferase, EC 2.7.7.2
   ATP + FMN → PPi + FAD  (cytosol)
   Genes: sbr:SY1_23010 or cdf:CD630_13150 or fsa:C5Q98_01020

7. Fmn Hydrolase, EC 3.1.3.-, 3.1.3.102, 3.1.3.2
   H2O + FMN → Phosphate + H+ + Riboflavin  (cytosol)
   Genes: erm:EYR00_04730 or ebm:SG0102_09960

8. GTP 7,8-8,9-dihydrolase (diphosphate-forming), EC 3.5.4.25
   3 H2O + GTP → PPi + Formate + 3 H+ + 2,5-Diamino-6-(5'-phosphoribosylamino)-4-pyrimidineone  (cytosol)
   Genes: arn:CGK93_10245 or cdf:CD630_16980

9. 2,5-Diamino-6-hydroxy-4-(5-phosphoribosylamino)-pyrimidine 2-aminohydrolase, EC 3.5.4.26
   2,5-Diamino-6-(5'-phosphoribosylamino)-4-pyrimidineone + H2O + H+ → 5-Amino-6--5-phosphoribosylaminouracil + NH3  (cytosol)
   Genes: cdf:CD630_17000

10. 3,4-Dihydroxy-2-butanone 4-phosphate synthase, EC 4.1.99.12
   D-Ribulose5-phosphate → 3-4-dihydroxy-2-butanone4-phosphate + Formate + H+  (cytosol)
   Genes: cdf:CD630_16980

Subsystem: Riboflavin metabolism